Fatty acid elongation in Vibrio cholerae O1 biovar El Tor str. N16961
Subsystem of KBase model GCF_000006745.1, a genome-scale metabolic model of Vibrio cholerae O1 biovar El Tor str. N16961. It holds 18 reactions and 5 genes.
The model file names no subsystems; reactions are grouped by the subsystem or pathway that their identifiers have in BiGG, VMH, KEGG or MetaCyc, so a group may be only a fragment of its pathway.

1. (S)-3-Hydroxyhexadecanoyl-CoA:NAD+ oxidoreductase (rxn03239_c0), EC 1.1.1.211, 1.1.1.35
   NAD + (S)-3-Hydroxyhexadecanoyl-CoA ⇌ NADH + H+ + 3-Oxopalmitoyl-CoA  (cytosol)
   Genes: VC1047 and VC2758
   KEGG R04737

2. myristoyl-CoA:acetylCoA C-myristoyltransferase (rxn02804_c0), EC 2.3.1.155, 2.3.1.16
   Acetyl-CoA + Myristoyl-CoA ⇌ CoA + 3-Oxopalmitoyl-CoA  (cytosol)
   Genes: VCA0690 and VC2759 and VC1046
   KEGG R03991

3. Hexanoyl-CoA:acetyl-CoA C-acyltransferase (rxn03248_c0), EC 2.3.1.16
   Acetyl-CoA + Hexanoyl-CoA ⇌ CoA + 3-Oxooctanoyl-CoA  (cytosol)
   Genes: VCA0690 and VC2759 and VC1046
   KEGG R04747

4. (S)-Hydroxyoctanoyl-CoA:NAD+ oxidoreductase (rxn03246_c0), EC 1.1.1.211, 1.1.1.35
   NAD + (S)-Hydroxyoctanoyl-CoA ⇌ NADH + H+ + 3-Oxooctanoyl-CoA  (cytosol)
   Genes: VC1047 and VC2758
   KEGG R04745

5. (S)-Hydroxydecanoyl-CoA hydro-lyase (rxn03245_c0), EC 4.2.1.17, 4.2.1.74
   (S)-Hydroxydecanoyl-CoA ⇌ H2O + (2E)-Decenoyl-CoA  (cytosol)
   Genes: VC1047 and VC2758
   KEGG R04744

6. (S)-3-Hydroxydodecanoyl-CoA hydro-lyase (rxn02911_c0), EC 4.2.1.17, 4.2.1.74
   (S)-3-Hydroxydodecanoyl-CoA ⇌ H2O + (2E)-Dodecenoyl-CoA  (cytosol)
   Genes: VC1047 and VC2758
   KEGG R04170

7. (S)-3-Hydroxytetradecanoyl-CoA:NAD+ oxidoreductase (rxn06777_c0), EC 1.1.1.211, 1.1.1.35
   NAD + (S)-3-Hydroxytetradecanoyl-CoA ⇌ NADH + H+ + 3-Oxotetradecanoyl-CoA  (cytosol)
   Genes: VC1047 and VC2758
   KEGG R04739

8. Lauroyl-CoA:acetyl-CoA C-acyltransferase (rxn06510_c0), EC 2.3.1.16
   Acetyl-CoA + Lauroyl-CoA ⇌ CoA + 3-Oxotetradecanoyl-CoA  (cytosol)
   Genes: VC1046 and VC2759 and VCA0690
   KEGG R03858

9. (S)-3-Hydroxyhexadecanoyl-CoA hydro-lyase (rxn03240_c0), EC 4.2.1.17, 4.2.1.74
   (S)-3-Hydroxyhexadecanoyl-CoA ⇌ H2O + (2E)-Hexadecenoyl-CoA  (cytosol)
   Genes: VC1047 and VC2758
   KEGG R04738

10. (S)-Hydroxydecanoyl-CoA:NAD+ oxidoreductase (rxn03244_c0), EC 1.1.1.211, 1.1.1.35
   NAD + (S)-Hydroxydecanoyl-CoA ⇌ NADH + H+ + 3-Oxodecanoyl-CoA  (cytosol)
   Genes: VC1047 and VC2758
   KEGG R04743

11. Octanoyl-CoA:acetyl-CoA C-acyltransferase (rxn02680_c0), EC 2.3.1.16
   Acetyl-CoA + Octanoyl-CoA ⇌ CoA + 3-Oxodecanoyl-CoA  (cytosol)
   Genes: VCA0690 and VC2759 and VC1046
   KEGG R03778

12. (S)-Hydroxyoctanoyl-CoA hydro-lyase (rxn03247_c0), EC 4.2.1.17, 4.2.1.74
   (S)-Hydroxyoctanoyl-CoA ⇌ H2O + (2E)-Octenoyl-CoA  (cytosol)
   Genes: VC1047 and VC2758
   KEGG R04746

13. Decanoyl-CoA:acetyl-CoA C-acyltransferase (rxn03243_c0), EC 2.3.1.16
   Acetyl-CoA + Decanoyl-CoA ⇌ CoA + 3-Oxododecanoyl-CoA  (cytosol)
   Genes: VC1046 and VC2759 and VCA0690
   KEGG R04742

14. (S)-3-Hydroxydodecanoyl-CoA:NAD+ oxidoreductase (rxn03242_c0), EC 1.1.1.211, 1.1.1.35
   NAD + (S)-3-Hydroxydodecanoyl-CoA ⇌ NADH + H+ + 3-Oxododecanoyl-CoA  (cytosol)
   Genes: VC1047 and VC2758
   KEGG R04741

15. (S)-Hydroxyhexanoyl-CoA:NAD+ oxidoreductase (rxn03249_c0), EC 1.1.1.211, 1.1.1.35
   NAD + (S)-Hydroxyhexanoyl-CoA ⇌ NADH + H+ + 3-Oxohexanoyl-CoA  (cytosol)
   Genes: VC1047 and VC2758
   KEGG R04748

16. butanoyl-CoA:acetyl-CoA C-butanoyltransferase (rxn00874_c0), EC 2.3.1.16, 2.3.1.9
   Acetyl-CoA + Butyryl-CoA ⇌ CoA + 3-Oxohexanoyl-CoA  (cytosol)
   Genes: (VC1046 and VC2759 and VCA0690) or (VCA0690 and VC2759 and VC1046)
   KEGG R01177

17. (S)-3-Hydroxytetradecanoyl-CoA hydro-lyase (rxn03241_c0), EC 4.2.1.17, 4.2.1.74
   (S)-3-Hydroxytetradecanoyl-CoA ⇌ H2O + (2E)-Tetradecenoyl-CoA  (cytosol)
   Genes: VC1047 and VC2758
   KEGG R04740

18. (S)-Hydroxyhexanoyl-CoA hydro-lyase (rxn03250_c0), EC 4.2.1.-, 4.2.1.17, 4.2.1.74
   (S)-Hydroxyhexanoyl-CoA → H2O + (2E)-Hexenoyl-CoA  (cytosol)
   KEGG R04749